inosine-5'-phosphate biosynthesis II in an organism or community that the file does not name
Subsystem of filtered-Reactions.tbl (DriesClose/Validation-PaRMMoSaHN), a genome-scale metabolic model of an organism or community that the file does not name. It holds 3 reactions and 2 genes.

1. IMP 1,2-hydrolase (decyclizing), EC 3.5.4.10
   H2O + IMP ⇌ FAICAR  (cytosol)
   Genes: HFBJIN_05740

2. 10-Formyltetrahydrofolate:5'-phosphoribosyl-5-amino-4-imidazolecarboxamide formyltransferase, EC 2.1.2.3
   10-Formyltetrahydrofolate + AICAR ⇌ Tetrahydrofolate + FAICAR  (cytosol)
   Genes: HFBJIN_05740

3. 1-(5-Phosphoribosyl)-5-amino-4-carboxyimidazole:L-aspartate ligase (ADP-forming), EC 6.3.2.6
   ATP + L-Aspartate + 5'-Phosphoribosyl-4-carboxy-5-aminoimidazole → Phosphate + H+ + ADP + SAICAR  (cytosol)
   Genes: HFBJIN_05720